1262767.0 (lanl/friendlyNets): Glycine, serine and threonine metabolism
Organism: Catenibacterium sp. CAG:290
18 reactions and 17 genes.
The model file names no subsystems; reactions are grouped by the subsystem or pathway that their identifiers have in BiGG, VMH, KEGG or MetaCyc, so a group may be only a fragment of its pathway.

1. ATP:L-aspartate 4-phosphotransferase (rxn00337_c0), EC 2.7.2.4
   ATP + L-Aspartate <-> 4-Phospho-L-aspartate + ADP  (cytosol)
   Genes: CDE27537.1

2. L-Aspartate-4-semialdehyde:NADP+ oxidoreductase (phosphorylating) (rxn01643_c0), EC 1.2.1.11
   NADPH + H+ + 4-Phospho-L-aspartate -> NADP + Phosphate + L-Aspartate4-semialdehyde  (cytosol)
   Genes: CDE27678.1

3. L-Homoserine:NAD+ oxidoreductase (rxn01301_c0), EC 1.1.1.3
   L-Homoserine + NAD <-> NADH + H+ + L-Aspartate4-semialdehyde  (cytosol)
   Genes: CDE27515.1

4. L-Homoserine:NADP+ oxidoreductase (rxn01302_c0), EC 1.1.1.3
   NADP + L-Homoserine <-> NADPH + H+ + L-Aspartate4-semialdehyde  (cytosol)
   Genes: CDE27515.1

5. ATP:(R)-glycerate 3-phosphotransferase (rxn01102_c0), EC 2.7.1.31
   Glycerate + ATP -> 3-Phosphoglycerate + ADP + H+  (cytosol)
   Genes: CDE27584.1

6. 3-Phospho-D-glycerate:NAD+ 2-oxidoreductase (rxn01101_c0), EC 1.1.1.95
   NAD + 3-Phosphoglycerate <-> 3-Phosphonooxypyruvate + NADH + H+  (cytosol)
   Genes: CDE27199.1 or CDE28910.1 or CDE28981.1

7. 3-Phosphoserine:2-oxoglutarate aminotransferase (rxn02914_c0), EC 2.6.1.52
   2-Oxoglutarate + phosphoserine <-> L-Glutamate + 3-Phosphonooxypyruvate  (cytosol)
   Genes: CDE28909.1

8. ATP:L-homoserine O-phosphotransferase (rxn01300_c0), EC 2.7.1.39
   ATP + L-Homoserine -> O-Phospho-L-homoserine + ADP + H+  (cytosol)
   Genes: CDE28719.1

9. O-phospho-L-homoserine phosphate-lyase (adding water;L-threonine-forming) (rxn01069_c0), EC 4.2.3.1, 4.2.99.2
   H2O + O-Phospho-L-homoserine -> Phosphate + L-Threonine  (cytosol)
   Genes: CDE28720.1

10. L-threonine ammonia-lyase (2-oxobutanoate-forming) (rxn00737_c0), EC 4.3.1.19
   L-Threonine -> 2-Oxobutyrate + NH3  (cytosol)
   Genes: CDE28238.1 or CDE28237.1

11. L-threonine acetaldehyde-lyase (glycine-forming) (rxn00541_c0), EC 4.1.2.5
   L-Threonine <-> Glycine + Acetaldehyde  (cytosol)
   Genes: CDE29050.1

12. 5,10-Methylenetetrahydrofolate:glycine hydroxymethyltransferase (rxn00692_c0), EC 2.1.2.1
   H2O + Glycine + 5-10-Methylenetetrahydrofolate <-> Tetrahydrofolate + L-Serine  (cytosol)
   Genes: CDE27029.1

13. L-serine ammonia-lyase (rxn00165_c0), EC 4.2.1.13, 4.3.1.17, 4.3.1.19
   L-Serine -> NH3 + Pyruvate  (cytosol)
   Genes: (CDE27925.1 and CDE27925.1) or CDE28238.1 or CDE28237.1

14. L-serine hydro-lyase (adding homocysteine; L-cystathionine-forming) (rxn15167_c0), EC 4.2.1.22
   L-Serine + Homocysteine -> H2O + (2R)-2-azaniumyl-4-{[(2R)-2-azaniumyl-2-carboxylatoethyl]sulfanyl}butanoate  (cytosol)

15. L-Allothreonine acetaldehyde-lyase (rxn04142_c0), EC 4.1.2.48, 4.1.2.49, 4.1.2.5
   L-Allothreonine <-> Glycine + Acetaldehyde  (cytosol)
   Genes: CDE29050.1

16. Succinyl-CoA:glycine C-succinyl-transferase(decarboxylating) (rxn00599_c0), EC 2.3.1.37
   Glycine + H+ + Succinyl-CoA -> CoA + CO2 + 5-Aminolevulinate  (cytosol)

17. O-phospho-L-serine phosphohydrolase (rxn00420_c0), EC 3.1.3.3
   phosphoserine + H2O -> Phosphate + L-Serine  (cytosol)
   Genes: CDE27904.1

18. choline dehydrogenase (rxn10770_c0), EC 1.1.1.1
   NAD + Choline <-> Betaine aldehyde + NADH + H+  (cytosol)
   Genes: CDE28829.1

Genes: CDE27925.1, CDE28238.1, CDE28237.1, CDE27537.1, CDE27584.1, CDE27029.1, CDE27515.1, CDE27678.1, CDE28719.1, CDE27904.1, CDE28720.1, CDE27199.1, CDE28910.1, CDE28981.1, CDE29050.1, CDE28829.1, CDE28909.1